Serine Biosynthesis and Metabolism (SMP0400278, PW340001)

Organism: Afipia birgiae 34632
Category: Metabolite Pathway / Metabolic
Propagated by homology from SMP0000829

Description:
Serine biosynthesis is a major metabolic pathway in E. coli. Its end product, serine, is not only used in protein synthesis, but also as a precursor for the biosynthesis of glycine, cysteine, tryptophan, and phospholipids. In addition, it directly or indirectly serves as a source of one-carbon units for the biosynthesis of various compounds. The biosynthesis of serine starts with 3-phosphoglyceric acid being metabolized by a NAD driven D-3-phosphoglycerate dehydrogenase / α-ketoglutarate reductase resulting in the release of a NADH, a hydrogen ion and a phosphohydroxypyruvic acid. The latter compound then interacts with an L-glutamic acid through a 3-phosphoserine aminotransferase / phosphohydroxythreonine aminotransferase resulting in oxoglutaric acid and DL-D-phosphoserine. The DL-D-phosphoserine can also be imported into the cytoplasm through a phosphonate ABC transporter. The DL-D-phosphoserine is dephosphorylated by interacting with a water molecule through a phosphoserine phosphatase resulting in the release of a phosphate and an L-serine L-serine is then metabolized by being dehydrated through either a L-serine dehydratase 2 or a L-serine dehydratase 1 resulting in the release of a water molecule, a hydrogen ion and a 2-aminoacrylic acid. The latter compound is an isomer of a 2-iminopropanoate which reacts spontaneously with a water molecule and a hydrogen ion resulting in the release of Ammonium and pyruvic acid. Pyruvic acid then interacts with a coenzyme A through a NAD driven pyruvate dehydrogenase complex resulting in the release of a NADH, a carbon dioxide and an acetyl-CoA.